Fructose and mannose metabolism in Homo sapiens
Subsystem of blankName (saracardoso/Metabolic_Models), a genome-scale metabolic model of Homo sapiens. It holds 17 reactions and 27 genes.

1. MAR00454, EC 2.7.1.28
   ATP + glyceraldehyde → ADP + GAP + H+  (cytosol)
   Evidence: PMID 12125098 Closed in the default model.

2. MAR04315, EC 1.1.1.14
   D-glucitol + NAD+ → fructose + H+ + NADH  (cytosol)
   Genes: SORD Closed in the default model.

3. MAR04319, EC 2.7.1.1
   ATP + fructose → ADP + fructose-6-phosphate + H+  (cytosol)
   Genes: HKDC1 or HK1 or HK2 or HK3
   Evidence: PMID 16906315, 7061426, 7150652, 8717435 Closed in the default model.

4. MAR04297, EC 2.7.1.105
   ATP + fructose-6-phosphate → ADP + fructose-2,6-bisphosphate + H+  (cytosol)
   Genes: PFKFB4 or PFKFB2 or PFKFB1 or PFKFB3
   Evidence: PMID 7506254, 7688733 Closed in the default model.

5. MAR04706, EC 3.1.3.46, 3.1.3.11
   fructose-2,6-bisphosphate + H2O → fructose-6-phosphate + Pi  (cytosol)
   Genes: TIGAR or DLX4 or PFKFB4 or PFKFB2 or PFKFB1 or PFKFB3
   Evidence: PMID 11245921, 12379646, 15170386, 15581487, 16316985, 2837207 Closed in the default model.

6. MAR04383, EC 5.3.1.8
   fructose-6-phosphate ⇌ mannose-6-phosphate  (cytosol)
   Genes: MPI
   Evidence: PMID 10571009, 12231825, 15033941, 2085314, 7702210, 8381960

7. MAR04385, EC 5.4.2.8
   mannose-6-phosphate → mannose-1-phosphate  (cytosol)
   Genes: POLR3H or PMM1 or PMM2
   Evidence: PMID 10593562, 12889654, 15361947

8. MAR04386, EC 2.7.7.22, 2.7.7.13
   GDP + H+ + mannose-1-phosphate → GDP-mannose + Pi  (cytosol)
   Genes: GMPPA or RNF123 or GMPPB or AMIGO3
   Evidence: PMID 13876695

9. MAR04399, EC 4.2.1.47
   GDP-mannose → GDP-4-dehydro-6-deoxy-D-mannose + H2O  (cytosol)
   Genes: GMDS
   Evidence: PMID 9893952

10. MAR04400, EC 1.1.1.271
   GDP-4-dehydro-6-deoxy-D-mannose + H+ + NADH → GDP-L-fucose + NAD+  (cytosol)
   Genes: GFUS
   Evidence: PMID 10410995, 2428310, 9603974

11. MAR04401, EC 2.7.7.30
   GDP-L-fucose + PPi ⇌ GTP + H+ + L-fucose-1-phosphate  (cytosol)
   Genes: TNNI3K or FPGT or FPGT-TNNI3K
   Evidence: PMID 5646162, 6251080

12. MAR04402, EC 2.7.1.52
   6-deoxy-L-galactose + ATP ⇌ ADP + H+ + L-fucose-1-phosphate  (cytosol)
   Genes: FCSK
   Evidence: PMID 12056818, 12413479

13. MAR08768, EC 1.1.1.271
   GDP-4-dehydro-6-deoxy-D-mannose + H+ + NADPH → GDP-L-fucose + NADP+  (cytosol)
   Genes: GFUS

14. MAR04387, EC 2.7.7.13
   GTP + H+ + mannose-1-phosphate → GDP-mannose + PPi  (cytosol)
   Genes: GMPPA or GMPPB or AMIGO3
   Evidence: PMID 10025667, 8549746, 9451026 Closed in the default model.

15. MAR04316, EC 1.1.1.21
   D-glucitol + NADP+ ⇌ glucose + H+ + NADPH  (cytosol)
   Genes: AKR1B1 or AKR1B10

16. MAR04490, EC 2.7.1.1
   ATP + mannose → ADP + H+ + mannose-6-phosphate  (cytosol)
   Genes: HKDC1 or HK1 or HK2 or HK3
   Evidence: PMID 16906315, 7061426, 7150652, 8717435

17. Aldehyde Reductase, EC 1.1.1.21
   D-glucitol + NAD+ → glucose + H+ + NADH  (cytosol)
   Evidence: PMID 9537432 Closed in the default model.

Genes: PFKFB4, PFKFB2, PFKFB1, PFKFB3, SORD, AKR1B1, AKR1B10, HKDC1, HK1, HK2, HK3, MPI, POLR3H, PMM1, PMM2, GMPPA, RNF123, GMPPB, AMIGO3, GMDS, GFUS, TNNI3K, FPGT, FPGT-TNNI3K, FCSK, TIGAR, DLX4